De Novo Triacylglycerol Biosynthesis TG(16:1(9Z)/18:4(6Z,9Z,12Z,15Z)/18:1(11Z)) (SMP0021571, PW022446)

Organism: Homo sapiens
Category: Metabolite Pathway / Metabolic

Summary:
A triglyceride (TG, triacylglycerol, TAG, or triacylglyceride) is an ester derived from glycerol and three fatty acids. Triglycerides are the main constituents of body fat in humans and other animals, as well as vegetable fat. They are also present in the blood to enable the bidirectional transference of adipose fat and blood glucose from the liver, and are a major component of human skin oils. (Wikipedia) De novo biosynthesis of triglycerides is also known as the phosphatidic acid pathway, and it is mainly associated with the liver and adipose tissue. All membrane-localized enzymes are coloured dark green in the image. First, dihydroxyacetone phosphate (or glycerone phosphate) from glycolysis is used by the cytosolic enzyme glycerol-3-phosphate dehydrogenase [NAD(+)] to synthesize sn-glycerol 3-phosphate. Second, the mitochondrial outer membrane enzyme glycerol-3-phosphate acyltransferase esterifies an acyl-group to the sn-1 position of sn-glycerol 3-phosphate to form 1-acyl-sn-glycerol 3-phosphate (lysophosphatidic acid or LPA). The next three steps are localized to the endoplasmic reticulum membrane. The enzyme 1-acyl-sn-glycerol-3-phosphate acyltransferase converts LPA into phosphatidic acid (1,2-diacyl-sn-glycerol 3-phosphate) by esterifying an acyl-group to the sn-2 position of the glycerol backbone. Next, magnesium-dependent phosphatidate phosphatase catalyzes the conversion of phosphatidic acid into diacylglycerol. Last, the enzyme diacylglycerol O-acyltransferase synthesizes triacylglycerol from diacylglycerol and a fatty acyl-CoA.

Reactions and transport:
1. NADH + Dihydroxyacetone phosphate + Hydrogen Ion => NAD + Glycerol 3-phosphate; catalyst: Glycerol-3-phosphate dehydrogenase [NAD(+)], cytoplasmic (GPD1)
2. Palmitoleyl-CoA + Glycerol 3-phosphate => Coenzyme A + LPA(16:1(9Z)/0:0); catalyst: Glycerol-3-phosphate acyltransferase 1, mitochondrial (GPAM)
3. LPA(16:1(9Z)/0:0) + Stearidonoyl-CoA => Coenzyme A + PA(16:1(9Z)/18:4(6Z,9Z,12Z,15Z)); catalyst: 1-acyl-sn-glycerol-3-phosphate acyltransferase alpha (AGPAT1)
4. PA(16:1(9Z)/18:4(6Z,9Z,12Z,15Z)) + Water => DG(16:1(9Z)/18:4(6Z,9Z,12Z,15Z)/0:0) + Phosphate; catalyst: Phosphatidate phosphatase LPIN1 (LPIN1)
5. DG(16:1(9Z)/18:4(6Z,9Z,12Z,15Z)/0:0) + cis-Vaccenoyl-CoA => Coenzyme A + TG(16:1(9Z)/18:4(6Z,9Z,12Z,15Z)/18:1(11Z)); catalyst: Diacylglycerol O-acyltransferase 1 (DGAT1)

Linked pathways:
Glycolysis via Dihydroxyacetone phosphate

Proteins:
Glycerol-3-phosphate acyltransferase 1, mitochondrial (GPAM, Q9HCL2); Glycerol-3-phosphate dehydrogenase [NAD(+)], cytoplasmic (GPD1, P21695); 1-acyl-sn-glycerol-3-phosphate acyltransferase alpha (AGPAT1, Q99943); Diacylglycerol O-acyltransferase 1 (DGAT1, O75907); Phosphatidate phosphatase LPIN1 (LPIN1, Q14693)

Metabolites:
Coenzyme A; DG(16:1(9Z)/18:4(6Z,9Z,12Z,15Z)/0:0); Dihydroxyacetone phosphate; Glycerol 3-phosphate; Hydrogen Ion; LPA(16:1(9Z)/0:0); NAD; NADH; PA(16:1(9Z)/18:4(6Z,9Z,12Z,15Z)); Palmitoleyl-CoA; Phosphate; Stearidonoyl-CoA; TG(16:1(9Z)/18:4(6Z,9Z,12Z,15Z)/18:1(11Z)); Water; cis-Vaccenoyl-CoA

References:
PMID 18238778, PMID 21873652, PMID 16214399, PMID 8944226, PMID 24549054, PMID 7772607, PMID 14702039, PMID 17974005